superpathway of chorismate metabolism in Lactiplantibacillus plantarum
Subsystem of Lactobacillus plantarum strain FlyG20.2.6 (Tjmoutinho/Lactobacillus), a genome-scale metabolic model of Lactiplantibacillus plantarum. It holds 3 reactions and 2 genes.
The model file names no subsystems; reactions are grouped by the subsystem or pathway that their identifiers have in BiGG, VMH, KEGG or MetaCyc, so a group may be only a fragment of its pathway.

1. GTP 7,8-8,9-dihydrolase, EC 3.5.4.16
   H2O + GTP -> Formate + H+ + 7,8-Dihydroneopterin 3'-triphosphate  (cytosol)
   Genes: 1590_._609_._peg_._2666 or 1590_._609_._peg_._923

2. 1,4-dihydroxy-2-naphthoate octaprenyltransferase, EC 2.5.1.74
   1-4-Dihydroxy-2-naphthoate + Farnesylfarnesylgeraniol -> CO2 + PPi + 2-Demethylmenaquinol 8  (cytosol)

3. S-adenosylmethione:2-demthylmenaquinole methyltransferase (menaquinone 8), EC 2.1.1.163
   S-Adenosyl-L-methionine + 2-Demethylmenaquinol 8 -> S-Adenosyl-homocysteine + H+ + Menaquinol 8  (cytosol)

Genes: 1590_._609_._peg_._2666, 1590_._609_._peg_._923